One subsystem of Psychrobacter_sp_A1_bc48_testmultiplegenomes (TheMEMOLab/SalmonMicrobialGenomeAtlas_SMGA), a genome-scale metabolic model of an organism or community that the file does not name: 5 reactions and 9 genes.

1. Formate Dehydrogenase, EC 1.2.1.2
   Formate + NAD+ → CO2 + NADH  (cytosol)
   Genes: Psychrobacter_sp._A1_bc48__testmultiplegenomes.RAST.CDS.1239

2. glu-L[c]:ferredoxin oxidoreductase (transaminating)
   Oxidized ferredoxin + 2 L-glutamate ⇌ 2-Oxoglutarate + Reduced ferredoxin + L-glutamine  (cytosol)
   Genes: Psychrobacter_sp._A1_bc48__testmultiplegenomes.RAST.CDS.2255

3. Glyoxylate synthase, reversible
   CoA + H+ + L-malate ⇌ Acetyl-CoA + glyoxylate + H2O  (cytosol)
   Genes: Psychrobacter_sp._A1_bc48__testmultiplegenomes.RAST.CDS.2594

4. Glyoxylate Oxidase
   glyoxylate + H2O + NAD+ → 2 H+ + NADH + oxalate(2-)  (cytosol)
   Genes: Psychrobacter_sp._A1_bc48__testmultiplegenomes.RAST.CDS.2547 or Psychrobacter_sp._A1_bc48__testmultiplegenomes.RAST.CDS.2112 or Psychrobacter_sp._A1_bc48__testmultiplegenomes.RAST.CDS.1522

5. Phosphoglycolate Phosphatase, EC 3.1.3.18
   2-phosphonatoglycolate(3-) + H2O → glycolate + phosphate  (cytosol)
   Genes: Psychrobacter_sp._A1_bc48__testmultiplegenomes.RAST.CDS.157 or Psychrobacter_sp._A1_bc48__testmultiplegenomes.RAST.CDS.399 or Psychrobacter_sp._A1_bc48__testmultiplegenomes.RAST.CDS.399 or Psychrobacter_sp._A1_bc48__testmultiplegenomes.RAST.CDS.597

Genes: Psychrobacter_sp._A1_bc48__testmultiplegenomes.RAST.CDS.1239, Psychrobacter_sp._A1_bc48__testmultiplegenomes.RAST.CDS.2255, Psychrobacter_sp._A1_bc48__testmultiplegenomes.RAST.CDS.2547, Psychrobacter_sp._A1_bc48__testmultiplegenomes.RAST.CDS.2112, Psychrobacter_sp._A1_bc48__testmultiplegenomes.RAST.CDS.1522, Psychrobacter_sp._A1_bc48__testmultiplegenomes.RAST.CDS.2594, Psychrobacter_sp._A1_bc48__testmultiplegenomes.RAST.CDS.157, Psychrobacter_sp._A1_bc48__testmultiplegenomes.RAST.CDS.399, Psychrobacter_sp._A1_bc48__testmultiplegenomes.RAST.CDS.597

Subsystem: Glyoxylate and dicarboxylate metabolism